Arginine and proline metabolism in an organism or community that the file does not name
Subsystem of PS_DRAM_gapfilled_D-Glucose (NJPBioInfoProjects/bf768_final_project_psimiae_database), a genome-scale metabolic model of an organism or community that the file does not name. It holds 25 reactions and 23 genes.
The model file names no subsystems; reactions are grouped by the subsystem or pathway that their identifiers have in BiGG, VMH, KEGG or MetaCyc, so a group may be only a fragment of its pathway.

- trans-4-Hydroxy-L-proline ⇌ cis-4-Hydroxy-D-proline in the cytosol. trans-4-Hydroxy-L-proline 2-epimerase (EC 5.1.1.8), encoded by GCF_000698265.1_ASM69826v1_genomic.fna_assembly_NZ_CP007637.1_2834_CDS. Rhea 21153, 21155; KEGG R03296; MetaNetX MNXR108081.
- NH3 + 2,5-Dioxopentanoate → H2O + H+ + 1-Pyrroline-4-hydroxy-2-carboxylate in the cytosol. 1-Pyrroline-4-hydroxy-2-carboxylate aminohydrolase (decyclizing) (EC 3.5.4.22), encoded by GCF_000698265.1_ASM69826v1_genomic.fna_assembly_NZ_CP007637.1_2835_CDS. Rhea 10561, 10563; KEGG R02280; MetaNetX MNXR107426.
- L-Glutamate5-semialdehyde → H2O + H+ + 1-Pyrroline-5-carboxylate in the cytosol. L-glutamate 5-semialdehyde dehydratase (spontaneous), no gene assigned. Rhea 28237; KEGG R03314; MetaNetX MNXR139188, MNXR99897.
- NADP + L-Proline ⇌ NADPH + 2 H+ + 1-Pyrroline-5-carboxylate in the cytosol. L-Proline:NADP+ 5-oxidoreductase (EC 1.5.1.2), encoded by GCF_000698265.1_ASM69826v1_genomic.fna_assembly_NZ_CP007637.1_5282_CDS and GCF_000698265.1_ASM69826v1_genomic.fna_assembly_NZ_CP007637.1_2886_CDS. Rhea 14112, 14111; KEGG R01251; MetaNetX MNXR102302, MNXR139030.
- NAD + L-Proline ⇌ NADH + 2 H+ + 1-Pyrroline-5-carboxylate in the cytosol. L-Proline:NAD+ 5-oxidoreductase (EC 1.5.1.2), encoded by GCF_000698265.1_ASM69826v1_genomic.fna_assembly_NZ_CP007637.1_2886_CDS and GCF_000698265.1_ASM69826v1_genomic.fna_assembly_NZ_CP007637.1_5282_CDS. Rhea 14108; KEGG R01248; MetaNetX MNXR102303, MNXR139029.
- H2O + L-Arginine → NH3 + Citrulline in the cytosol. L-Arginine iminohydrolase (EC 3.5.3.6), encoded by GCF_000698265.1_ASM69826v1_genomic.fna_assembly_NZ_CP007637.1_4411_CDS. Rhea 19600; KEGG R00552; MetaNetX MNXR95941, MNXR141840.
- H2O + N-Acetyl-L-citrulline ⇌ Acetate + Citrulline in the cytosol. N-acetyl-L-citrulline amidohydrolase (EC 3.5.1.16), encoded by GCF_000698265.1_ASM69826v1_genomic.fna_assembly_NZ_CP007637.1_5378_CDS and GCF_000698265.1_ASM69826v1_genomic.fna_assembly_NZ_CP007637.1_3734_CDS. KEGG R09107; MetaNetX MNXR112547.
- H2O + N-Acetylornithine ⇌ Acetate + Ornithine in the cytosol. N2-Acetyl-L-ornithine amidohydrolase (EC 3.5.1.14, 3.5.1.16), encoded by GCF_000698265.1_ASM69826v1_genomic.fna_assembly_NZ_CP007637.1_5378_CDS and GCF_000698265.1_ASM69826v1_genomic.fna_assembly_NZ_CP007637.1_3734_CDS. Rhea 15944; KEGG R00669; MetaNetX MNXR95377.
- Ornithine + H+ → CO2 + Putrescine in the cytosol. L-ornithine carboxy-lyase (putrescine-forming) (EC 4.1.1.17), encoded by GCF_000698265.1_ASM69826v1_genomic.fna_assembly_NZ_CP007637.1_783_CDS. Rhea 22965, 22967; KEGG R00670; MetaNetX MNXR102209.
- H+ + Putrescine + L-Aspartate4-semialdehyde + NADPH → H2O + (2S)-2-amino-5-[(3-aminopropyl)amino]pentanoate + NADP in the cytosol. carboxyspermidine:NADP+ oxidoreductase (EC 1.5.1.-, 1.5.1.43), no gene assigned. Rhea 34114, 34113; KEGG R09079; MetaNetX MNXR96936.
- H+ + (2S)-2-amino-5-[(3-aminopropyl)amino]pentanoate → CO2 + Spermidine in the cytosol. carboxyspermidine carboxy-lyase (spermidine-forming) (EC 4.1.1.96, 4.1.1.-), encoded by GCF_000698265.1_ASM69826v1_genomic.fna_assembly_NZ_CP007637.1_3060_CDS. Rhea 34096, 34098; KEGG R09081; MetaNetX MNXR96935.
- Ornithine → NH3 + L-Proline in the cytosol. L-ornithine ammonia-lyase (cyclizing; L-proline-forming) (EC 4.3.1.12), encoded by GCF_000698265.1_ASM69826v1_genomic.fna_assembly_NZ_CP007637.1_3480_CDS. Rhea 24369, 24371; KEGG R00671; MetaNetX MNXR102218.
- Ornithine + Carbamoylphosphate → Phosphate + H+ + Citrulline in the cytosol. Carbamoyl-phosphate:L-ornithine carbamoyltransferase (EC 2.1.3.3), encoded by GCF_000698265.1_ASM69826v1_genomic.fna_assembly_NZ_CP007637.1_1102_CDS and GCF_000698265.1_ASM69826v1_genomic.fna_assembly_NZ_CP007637.1_4412_CDS. Rhea 19516; KEGG R01398; MetaNetX MNXR102137, MNXR141874.
- L-Arginine + H+ → CO2 + Agmatine in the cytosol. L-arginine carboxy-lyase (agmatine-forming) (EC 4.1.1.19), encoded by GCF_000698265.1_ASM69826v1_genomic.fna_assembly_NZ_CP007637.1_2419_CDS. Rhea 17644; KEGG R00566; MetaNetX MNXR95940.
- H2O + Agmatine → NH3 + N-Carbamoylputrescine in the cytosol. Agmatine iminohydrolase (EC 3.5.3.12), encoded by GCF_000698265.1_ASM69826v1_genomic.fna_assembly_NZ_CP007637.1_264_CDS. Rhea 18040; KEGG R01416; MetaNetX MNXR95529.
- H2O + 4-Guanidinobutanoate ⇌ Urea + GABA in the cytosol. 4-Guanidinobutanoate amidinohydrolase (EC 3.5.3.7), encoded by GCF_000698265.1_ASM69826v1_genomic.fna_assembly_NZ_CP007637.1_3986_CDS. Rhea 19502, 19504; KEGG R01990; MetaNetX MNXR100467.
- L-Arginine + Succinyl-CoA → CoA + H+ + N2-Succinyl-L-arginine in the cytosol. succinyl-CoA:L-arginine N2-succinyltransferase (EC 2.3.1.109), encoded by GCF_000698265.1_ASM69826v1_genomic.fna_assembly_NZ_CP007637.1_4287_CDS and GCF_000698265.1_ASM69826v1_genomic.fna_assembly_NZ_CP007637.1_4286_CDS. Rhea 15188; KEGG R00832; MetaNetX MNXR96115.
- 2 H2O + 2 H+ + N2-Succinyl-L-arginine → CO2 + 2 NH3 + N2-Succinyl-L-ornithine in the cytosol. N2-succinyl-L-arginine iminohydrolase (decarboxylating) (EC 2.6.1.69, 3.5.3.23), encoded by GCF_000698265.1_ASM69826v1_genomic.fna_assembly_NZ_CP007637.1_4284_CDS. Rhea 19534, 19536; KEGG R04189; MetaNetX MNXR104239.
- H2O + NAD + N-Succinyl-L-glutamate 5-semialdehyde → NADH + 2 H+ + N-Succinyl-L-glutamate in the cytosol. N-succinyl-L-glutamate 5-semialdehyde:NAD+ oxidoreductase (EC 1.2.1.-, 1.2.1.71), encoded by GCF_000698265.1_ASM69826v1_genomic.fna_assembly_NZ_CP007637.1_4285_CDS. Rhea 10815; KEGG R05049; MetaNetX MNXR104368.
- H2O + N-Succinyl-L-glutamate ⇌ L-Glutamate + Succinate in the cytosol. N-succinyl-L-glutamate amidohydrolase (EC 3.5.1.96), encoded by GCF_000698265.1_ASM69826v1_genomic.fna_assembly_NZ_CP007637.1_4282_CDS. Rhea 15172; KEGG R00411; MetaNetX MNXR104362.
- ATP + L-Glutamate → ADP + L-Glutamyl 5-phosphate in the cytosol. ATP:L-glutamate 5-phosphotransferase (EC 2.7.2.11), encoded by GCF_000698265.1_ASM69826v1_genomic.fna_assembly_NZ_CP007637.1_4645_CDS. Rhea 14880, 14878; KEGG R00239; MetaNetX MNXR100277.
- L-Glutamate + 2-Acetamido-5-oxopentanoate → N-Acetylornithine + 2-Oxoglutarate in the cytosol. N2-Acetyl-L-ornithine:2-oxoglutarate aminotransferase (EC 2.6.1.11), no gene assigned. Rhea 18052; KEGG R02283; MetaNetX MNXR95388.
- N-Acetylornithine + L-Glutamate → N-Acetyl-L-glutamate + Ornithine in the cytosol. N2-Acetyl-L-ornithine:L-glutamate N-acetyltransferase (EC 2.3.1.35), no gene assigned. Rhea 15350, 15352; KEGG R02282; MetaNetX MNXR102221.
- ATP + N-Acetyl-L-glutamate ⇌ ADP + n-acetylglutamyl-phosphate in the cytosol. ATP:N-acetyl-L-glutamate 5-phosphotransferase (EC 2.7.2.8), encoded by GCF_000698265.1_ASM69826v1_genomic.fna_assembly_NZ_CP007637.1_5498_CDS. Rhea 14632; KEGG R02649; MetaNetX MNXR95256.
- NADPH + H+ + n-acetylglutamyl-phosphate → NADP + Phosphate + 2-Acetamido-5-oxopentanoate in the cytosol. N-acetyl-L-glutamate-5-semialdehyde:NADP+ 5-oxidoreductase (phosphrylating) (EC 1.2.1.38), encoded by GCF_000698265.1_ASM69826v1_genomic.fna_assembly_NZ_CP007637.1_5067_CDS. Rhea 21591; KEGG R03443; MetaNetX MNXR95530.

Genes: GCF_000698265.1_ASM69826v1_genomic.fna_assembly_NZ_CP007637.1_2834_CDS, GCF_000698265.1_ASM69826v1_genomic.fna_assembly_NZ_CP007637.1_4645_CDS, GCF_000698265.1_ASM69826v1_genomic.fna_assembly_NZ_CP007637.1_783_CDS, GCF_000698265.1_ASM69826v1_genomic.fna_assembly_NZ_CP007637.1_2835_CDS, GCF_000698265.1_ASM69826v1_genomic.fna_assembly_NZ_CP007637.1_4411_CDS, GCF_000698265.1_ASM69826v1_genomic.fna_assembly_NZ_CP007637.1_3480_CDS, GCF_000698265.1_ASM69826v1_genomic.fna_assembly_NZ_CP007637.1_2419_CDS, GCF_000698265.1_ASM69826v1_genomic.fna_assembly_NZ_CP007637.1_3986_CDS, GCF_000698265.1_ASM69826v1_genomic.fna_assembly_NZ_CP007637.1_4287_CDS, GCF_000698265.1_ASM69826v1_genomic.fna_assembly_NZ_CP007637.1_4286_CDS, GCF_000698265.1_ASM69826v1_genomic.fna_assembly_NZ_CP007637.1_5498_CDS, GCF_000698265.1_ASM69826v1_genomic.fna_assembly_NZ_CP007637.1_5282_CDS, GCF_000698265.1_ASM69826v1_genomic.fna_assembly_NZ_CP007637.1_2886_CDS, GCF_000698265.1_ASM69826v1_genomic.fna_assembly_NZ_CP007637.1_4285_CDS, GCF_000698265.1_ASM69826v1_genomic.fna_assembly_NZ_CP007637.1_5378_CDS, GCF_000698265.1_ASM69826v1_genomic.fna_assembly_NZ_CP007637.1_3734_CDS, GCF_000698265.1_ASM69826v1_genomic.fna_assembly_NZ_CP007637.1_4282_CDS, GCF_000698265.1_ASM69826v1_genomic.fna_assembly_NZ_CP007637.1_4284_CDS, GCF_000698265.1_ASM69826v1_genomic.fna_assembly_NZ_CP007637.1_5067_CDS, GCF_000698265.1_ASM69826v1_genomic.fna_assembly_NZ_CP007637.1_264_CDS, GCF_000698265.1_ASM69826v1_genomic.fna_assembly_NZ_CP007637.1_1102_CDS, GCF_000698265.1_ASM69826v1_genomic.fna_assembly_NZ_CP007637.1_4412_CDS, GCF_000698265.1_ASM69826v1_genomic.fna_assembly_NZ_CP007637.1_3060_CDS